Cardiolipin Biosynthesis CL(15:0/a-15:0/i-16:0/i-20:0) (SMP0222541)

Organism: Homo sapiens
Category: Metabolite Pathway / Metabolic

Reactions among these elements
1. Dihydroxyacetone phosphate + NADH => Glycerol 3-phosphate + NAD; catalyst: Glycerol-3-phosphate dehydrogenase [NAD(+)], cytoplasmic (GPD1)
2. CDP-DG(15:0/15:0) + Glycerol 3-phosphate => PGP(15:0/15:0) + Cytidine monophosphate; catalyst: CDP-diacylglycerol--glycerol-3-phosphate 3-phosphatidyltransferase, mitochondrial

Proteins
Glycerol-3-phosphate dehydrogenase [NAD(+)], cytoplasmic (GPD1, P21695); 1-Acyl-sn-glycerol-3-phosphate acyltransferase epsilon (AGPAT5, Q9NUQ2); Phosphatidate cytidylyltransferase 2 (CDS2, O95674); CDP-diacylglycerol--glycerol-3-phosphate 3-phosphatidyltransferase, mitochondrial (PGS1, Q32NB8); Phosphatidylglycerophosphatase and protein-tyrosine phosphatase 1 (PTPMT1, Q8WUK0); Cardiolipin synthase (CRLS1, Q9UJA2); Glycerol-3-phosphate acyltransferase

Genes in the diagram
GPAM

Metabolites
CDP-DG(15:0/15:0); Coenzyme A; Cytidine monophosphate; Cytidine triphosphate; Dihydroxyacetone phosphate; Glycerol 3-phosphate; Hydrogen Ion; LysoPA(15:0/0:0); NAD; NADH; Oleoyl-CoA; PA(15:0/15:0); PG(16:0/16:0); PGP(15:0/15:0); Phosphate; Pyrophosphate; Tetradecanoyl-CoA ; Water

Summary
Cardiolipin (CL) is an important component of the inner mitochondrial membrane where it constitutes about 20% of the total lipid composition. It is essential for the optimal function of numerous enzymes that are involved in mitochondrial energy metabolism (Wikipedia). Cardiolipin biosynthesis occurs mainly in the mitochondria, but there also exists an alternative synthesis route for CDP-diacylglycerol that takes place in the endoplasmic reticulum. This second route may supplement this pathway. All membrane-localized enzymes are coloured dark green in the image. First, dihydroxyacetone phosphate (or glycerone phosphate) from glycolysis is used by the cytosolic enzyme glycerol-3-phosphate dehydrogenase [NAD(+)] to synthesize sn-glycerol 3-phosphate. Second, the mitochondrial outer membrane enzyme glycerol-3-phosphate acyltransferase esterifies an acyl-group to the sn-1 position of sn-glycerol 3-phosphate to form 1-acyl-sn-glycerol 3-phosphate (lysophosphatidic acid or LPA). Third, the enzyme 1-acyl-sn-glycerol-3-phosphate acyltransferase converts LPA into phosphatidic acid (PA or 1,2-diacyl-sn-glycerol 3-phosphate) by esterifying an acyl-group to the sn-2 position of the glycerol backbone. PA is then transferred to the inner mitochondrial membrane to continue cardiolipin synthesis. Fourth, magnesium-dependent phosphatidate cytidylyltransferase catalyzes the conversion of PA into CDP-diacylglycerol. Fifth, CDP-diacylglycerol--glycerol-3-phosphate 3-phosphatidyltransferase synthesizes phosphatidylglycerophosphate (PGP). Sixth, phosphatidylglycerophosphatase and protein-tyrosine phosphatase dephosphorylates PGP to form phosphatidylglycerol (PG). Last, cardiolipin synthase catalyzes the synthesis of cardiolipin by transferring a phosphatidyl group from a second CDP-diacylglycerol to PG. It requires a divalent metal cation cofactor.

References
PMID 16678169, PMID 21173190, PMID 22409430, PMID 16460752, PMID 24549054, PMID 7772607, PMID 14702039, PMID 17974005